Pyrimidine metabolism in Mycoplasma mycoides subsp. mycoides SC (strain Gladysdale)
Subsystem of Path2Models BMID000000142485, a genome-scale metabolic model of Mycoplasma mycoides subsp. mycoides SC (strain Gladysdale). It holds 42 reactions and 27 genes.
The model assigns no subsystems; reactions are grouped by the KEGG pathway of their KEGG reaction, so a group may be only a fragment of its pathway. Arrows are two-way because the pipeline did not curate directions.

- UDP + ADP ⇌ ATP + UMP(2-) in the intracellular. ATP:UMP phosphotransferase (EC 2.7.4.14, 2.7.4.22, 2.7.4.25, 2.7.4.4), encoded by MMS_A0661 or MMS_A0449. KEGG R00158.
- uracil + 5-phosphoribosyl diphosphate ⇌ diphosphate(3-) + UMP(2-) in the intracellular. UMP:diphosphate phospho-alpha-D-ribosyltransferase (EC 2.4.2.9), encoded by MMS_A0979. KEGG R00966.
- diphosphate(3-) + A 3'-phosphopolynucleotide ⇌ UTP (3-) + A 3'-phosphopolynucleotide in the intracellular. UTP:RNA uridylyltransferase (EC 2.7.7.48, 2.7.7.52, 2.7.7.6), encoded by MMS_A0154 or MMS_A0790 or MMS_A1104 or MMS_A1105. KEGG R00443.
- A 3'-phosphopolynucleotide + CTP(3-) ⇌ diphosphate(3-) + A 3'-phosphopolynucleotide in the intracellular. CTP:RNA cytidylyltransferase (DNA-directed) (EC 2.7.7.48, 2.7.7.6), encoded by MMS_A0154 or MMS_A0790 or MMS_A1104 or MMS_A1105. KEGG R00442.
- diphosphate(3-) + DNA ⇌ dCTP(3-) + DNA in the intracellular. Deoxycytidine triphosphate:DNA deoxynucleotidyltransferase (DNA-directed) (EC 2.7.7.7), encoded by MMS_A0002 or MMS_A0045 or MMS_A0048 or MMS_A0095 or MMS_A0391 or MMS_A0747 or MMS_A0748 or MMS_A1036. KEGG R00377.
- 2 H(+) + dCDP + UMP(2-) ⇌ uridine + dCTP(3-) in the intracellular. dCTP:uridine 5'-phosphotransferase (EC 2.7.1.48), encoded by MMS_A0604. KEGG R02327.
- 2 H(+) + CMP + dCDP ⇌ cytidine + dCTP(3-) in the intracellular. dCTP:cytidine 5'-phosphotransferase (EC 2.7.1.48), encoded by MMS_A0604. KEGG R02371.
- H(+) + CMP + ADP ⇌ ATP + cytidine in the intracellular. ATP:cytidine 5'-phosphotransferase (EC 2.7.1.-, 2.7.1.48, 2.7.1.76), encoded by MMS_A0604. KEGG R00513.
- 2 H(+) + UDP + CMP ⇌ UTP (3-) + cytidine in the intracellular. UTP:cytidine 5'-phosphotransferase (EC 2.7.1.48), encoded by MMS_A0604. KEGG R00516.
- H(+) + cytidine + GTP ⇌ H(+) + GDP(2-) + CMP in the intracellular. GTP:cytidine 5'-phosphotransferase (EC 2.7.1.-, 2.7.1.48), encoded by MMS_A0604. KEGG R00517.
- H(+) + uridine + GTP ⇌ H(+) + GDP(2-) + UMP(2-) in the intracellular. GTP:uridine 5'-phosphotransferase (EC 2.7.1.48), encoded by MMS_A0604. KEGG R00968.
- H(+) + ADP + UMP(2-) ⇌ uridine + ATP in the intracellular. ATP:uridine 5'-phosphotransferase (EC 2.7.1.48), encoded by MMS_A0604. KEGG R00964.
- 2 H(+) + UDP + UMP(2-) ⇌ UTP (3-) + uridine in the intracellular. UTP:uridine 5'-phosphotransferase (EC 2.7.1.48), encoded by MMS_A0604. KEGG R00967.
- 2 H(+) + UMP(2-) + IDP ⇌ uridine + ITP(3-) in the intracellular. ITP:uridine 5'-phosphotransferase (EC 2.7.1.48), encoded by MMS_A0604. KEGG R00970.
- 2 H(+) + CMP + IDP ⇌ cytidine + ITP(3-) in the intracellular. ITP:cytidine 5'-phosphotransferase (EC 2.7.1.48), encoded by MMS_A0604. KEGG R00962.
- H(+) + CMP + dADP ⇌ dATP + cytidine in the intracellular. dATP:cytidine 5'-phosphotransferase (EC 2.7.1.48), encoded by MMS_A0604. KEGG R01548.
- 2 H(+) + CMP + dGDP ⇌ cytidine + dGTP(3-) in the intracellular. dGTP:cytidine 5'-phosphotransferase (EC 2.7.1.48), encoded by MMS_A0604. KEGG R02091.
- 2 H(+) + dTDP + CMP ⇌ cytidine + dTTP(3-) in the intracellular. dTTP:cytidine 5'-phosphotransferase (EC 2.7.1.48), encoded by MMS_A0604. KEGG R02096.
- 2 H(+) + CMP + dUDP ⇌ cytidine + dUTP(3-) in the intracellular. dUTP:cytidine 5'-phosphotransferase (EC 2.7.1.48), encoded by MMS_A0604. KEGG R02372.
- cytidine + phosphate ⇌ alpha-D-ribose 1-phosphate(2-) + cytosine in the intracellular. Cytidine:orthophosphate alpha-D-ribosyltransferase (EC 2.4.2.2), encoded by MMS_A0912. KEGG R02296.
- H2O + cytidine ⇌ beta-D-ribose + cytosine in the intracellular. Cytidine ribohydrolase (EC 3.2.2.1, 3.2.2.3, 3.2.2.8), encoded by MMS_A0912. KEGG R02137.
- 2 H(+) + dUDP + UMP(2-) ⇌ uridine + dUTP(3-) in the intracellular. dUTP:uridine 5'-phosphotransferase (EC 2.7.1.48), encoded by MMS_A0604. KEGG R02332.
- H2O + dUTP(3-) ⇌ H(+) + diphosphate(3-) + dUMP in the intracellular. dUTP nucleotidohydrolase (EC 3.6.1.19, 3.6.1.23), encoded by MMS_A0677. KEGG R02100.
- H(+) + H2O + dCMP(2-) ⇌ NH4(+) + dUMP in the intracellular. dCMP aminohydrolase (EC 3.5.4.12, 3.5.4.14), encoded by MMS_A0639. KEGG R01663.
- dUDP + ADP ⇌ dUMP + ATP in the intracellular. ATP:dUMP phosphotransferase (EC 2.7.4.14, 2.7.4.22, 2.7.4.25, 2.7.4.4, 2.7.4.9, 2.7.4.-), encoded by MMS_A0046. KEGG R02098.
- H(+) + dUMP + ADP ⇌ ATP + 2'-deoxyuridine in the intracellular. ATP:deoxyuridine 5'-phosphotransferase (EC 2.7.1.21, 2.7.1.76), encoded by MMS_A0172. KEGG R02099.
- 2'-deoxyuridine + phosphate ⇌ uracil + 2-deoxy-alpha-D-ribose 1-phosphate(2-) in the intracellular. deoxyuridine:orthophosphate 2-deoxy-D-ribosyltransferase (EC 2.4.2.1, 2.4.2.2, 2.4.2.23, 2.4.2.4), encoded by MMS_A0917. KEGG R02484.
- 2 H(+) + CTP(3-) + ADP + phosphate ⇌ UTP (3-) + NH4(+) + ATP in the intracellular. UTP:ammonia ligase (ADP-forming) (EC 6.3.4.2), encoded by MMS_A0155 or MMS_A0988. KEGG R00571.
- 2 H(+) + CTP(3-) + ADP + L-glutamate + phosphate ⇌ UTP (3-) + H2O + ATP + L-glutamine zwitterion in the intracellular. UTP:L-glutamine amido-ligase (ADP-forming) (EC 6.3.4.2), encoded by MMS_A0155 or MMS_A0988. KEGG R00573.
- H(+) + diphosphate(3-) + UMP(2-) ⇌ UTP (3-) + H2O in the intracellular. Uridine triphosphate pyrophosphohydrolase (EC 3.1.3.31, 3.1.4.1, 3.6.1.19, 3.6.1.23, 3.6.1.8, 3.6.1.9), encoded by MMS_A0677. KEGG R00662.
- diphosphate(3-) + DNA ⇌ dTTP(3-) + DNA in the intracellular. deoxythymidine triphosphate:DNA deoxynucleotidyltransferase (DNA-directed) (EC 2.7.7.7), encoded by MMS_A0002 or MMS_A0045 or MMS_A0048 or MMS_A0095 or MMS_A0391 or MMS_A0747 or MMS_A0748 or MMS_A1036. KEGG R00378.
- 2 H(+) + dTDP + UMP(2-) ⇌ uridine + dTTP(3-) in the intracellular. dTTP:uridine 5'-phosphotransferase (EC 2.7.1.48), encoded by MMS_A0604. KEGG R02097.
- H(+) + dADP + UMP(2-) ⇌ dATP + uridine in the intracellular. dATP:uridine 5'-phosphotransferase (EC 2.7.1.48), encoded by MMS_A0604. KEGG R01549.
- 2 H(+) + dGDP + UMP(2-) ⇌ uridine + dGTP(3-) in the intracellular. dGTP:uridine 5'-phosphotransferase (EC 2.7.1.48), encoded by MMS_A0604. KEGG R01880.
- CDP + ADP ⇌ ATP + CMP in the intracellular. ATP:CMP phosphotransferase (EC 2.7.4.14, 2.7.4.25, 2.7.4.3), encoded by MMS_A0449. KEGG R00512.
- dTDP + ADP ⇌ dTMP + ATP in the intracellular. ATP:dTMP phosphotransferase (EC 2.7.4.12, 2.7.4.9), encoded by MMS_A0046. KEGG R02094.
- H(+) + dTMP + ADP ⇌ ATP + thymidine in the intracellular. ATP:thymidine 5'-phosphotransferase (EC 2.7.1.21), encoded by MMS_A0172. KEGG R01567.
- thioredoxin + UDP ⇌ thioredoxin disulfide + H2O + dUDP in the intracellular. 2'-Deoxyuridine 5'-diphosphate:oxidized-thioredoxin 2'-oxidoreductase (EC 1.17.4.1), encoded by MMS_A0937 or MMS_A0939. KEGG R02018.
- H(+) + thioredoxin disulfide + NADPH ⇌ thioredoxin + NADP(+) in the intracellular. NADPH:oxidized-thioredoxin oxidoreductase (EC 1.6.4.5, 1.8.1.9), encoded by MMS_A1029. KEGG R02016.
- thioredoxin + CDP ⇌ thioredoxin disulfide + H2O + dCDP in the intracellular. 2'-Deoxycytidine diphosphate:oxidized-thioredoxin 2'-oxidoreductase (EC 1.17.4.1), encoded by MMS_A0937 or MMS_A0939. KEGG R02024.
- dCDP + ADP ⇌ dCMP(2-) + ATP in the intracellular. ATP:dCMP phosphotransferase (EC 2.7.4.14, 2.7.4.25, 2.7.4.-), encoded by MMS_A0449. KEGG R01665.
- H2O + dCDP ⇌ H(+) + dCMP(2-) + phosphate in the intracellular. dCDP nucleotidohydrolase (EC 3.6.1.12, 3.6.1.15, 3.6.1.19, 3.6.1.6, 3.6.1.9), encoded by MMS_A0449. KEGG R01667.